Histidine metabolism in an organism or community that the file does not name
Subsystem of nvulgaris (SophiaSantos/DesignOptimizationMicrobialCommunities), a genome-scale metabolic model of an organism or community that the file does not name. It holds 10 reactions.
The model file names no subsystems; reactions are grouped by the subsystem or pathway that their identifiers have in BiGG, VMH, KEGG or MetaCyc, so a group may be only a fragment of its pathway.

1. L-Histidinolphosphate+H2O=>L-Histidinol+Orthophosphate
   hisp_L-Histidinol phosphate_C6H12N3O4P + H2O → histd L-Histidinol + pi Orthophosphate  (CYTOPLASMIC)

2. L-Histidinol+NAD+<=>L-Histidinal+NADH+H+
   histd L-Histidinol + nad NAD+ ⇌ nadh NADH + h H+ + C01929 L-Histidinal  (CYTOPLASMIC)

3. L-Histidinal+H2O+NAD+<=>L-Histidine+NADH+H+
   nad NAD+ + H2O + C01929 L-Histidinal ⇌ his L L-Histidine + nadh NADH + h H+  (CYTOPLASMIC)

4. 1-(5-Phospho-D-ribosyl)-ATP+H2O<=>Phosphoribosyl-AMP+Diphosphate
   prbatp 1-(5-Phospho-D-ribosyl)-ATP + H2O ⇌ ppi Diphosphate + prbamp Phosphoribosyl-AMP  (CYTOPLASMIC)

5. 1-(5-Phospho-D-ribosyl)-ATP+Diphosphate<=>ATP+5-Phospho-alpha-D-ribose1-diphosphate
   prbatp 1-(5-Phospho-D-ribosyl)-ATP + ppi Diphosphate ⇌ atp ATP + prpp_5-Phospho-alpha-D-ribose 1-diphosphate_C5H13O14P3  (CYTOPLASMIC)

6. Phosphoribosyl-AMP+H2O<=>5-(5-Phospho-D-ribosylaminoformimino)-1-(5-phosphoribosyl)-imidazole-4-carboxamide
   H2O + prbamp Phosphoribosyl-AMP ⇌ prfp 5-(5-Phospho-D-ribosylaminoformimino)-1-(5-phosphoribosyl)-imidazole-4-carboxamide  (CYTOPLASMIC)

7. 5-(5-Phospho-D-ribosylaminoformimino)-1-(5-phosphoribosyl)-imidazole-4-carboxamide<=>N-(5'-Phospho-D-1'-ribulosylformimino)-5-amino-1-(5''-phospho-D-ribosyl)-4-imidazolecarboxamide
   prfp 5-(5-Phospho-D-ribosylaminoformimino)-1-(5-phosphoribosyl)-imidazole-4-carboxamide ⇌ prlp N-(5-Phospho-D-1-ribulosylformimino)-5-amino-1-(5-phospho-D-ribosyl)-4-imidazolecarboxamide  (CYTOPLASMIC)

8. N-(5'-Phospho-D-1'-ribulosylformimino)-5-amino-1-(5''-phospho-D-ribosyl)-4-imidazolecarboxamide+L-Glutamine<=>D-erythro-1-(Imidazol-4-yl)glycerol3-phosphate+1-(5'-Phosphoribosyl)-5-amino-4-imidazolecarboxamide+L-Glutamate
   gln L L-Glutamine + prlp N-(5-Phospho-D-1-ribulosylformimino)-5-amino-1-(5-phospho-D-ribosyl)-4-imidazolecarboxamide ⇌ eig3p_D-erythro-1-(Imidazol-4-yl)glycerol 3-phosphate_C6H11N2O6P + aicar 1-(5-Phosphoribosyl)-5-amino-4-imidazolecarboxamide + glu L L-Glutamate  (CYTOPLASMIC)

9. D-erythro-1-(Imidazol-4-yl)glycerol3-phosphate<=>3-(Imidazol-4-yl)-2-oxopropylphosphate+H2O
   eig3p_D-erythro-1-(Imidazol-4-yl)glycerol 3-phosphate_C6H11N2O6P ⇌ imacp_3-(Imidazol-4-yl)-2-oxopropyl phosphate_C6H9N2O5P + H2O  (CYTOPLASMIC)

10. L-Histidinolphosphate+2-Oxoglutarate<=>3-(Imidazol-4-yl)-2-oxopropylphosphate+L-Glutamate
   hisp_L-Histidinol phosphate_C6H12N3O4P + akg 2-Oxoglutarate ⇌ imacp_3-(Imidazol-4-yl)-2-oxopropyl phosphate_C6H9N2O5P + glu L L-Glutamate  (CYTOPLASMIC)